One subsystem of Model Exported from COBRA Toolbox (emilpaulitz/PCM), a genome-scale metabolic model of an organism or community that the file does not name: 7 reactions and 17 genes.

- H2O, water + Linamarin -> beta-D-Glucose + Acetone cyanohydrin in the chloroplast. beta-D-glucoside glucohydrolase (EC 3.2.1.21), encoded by LOC100174972 or LOC103650330 or LOC103650610 or LOC542414 or LOC732807 or lcl_NC_050105.1_prot_NP_001105892.2_866 or lcl_NC_050105.1_prot_NP_001358556.1_827. Imported from aragem model, gpr from Uniprot
- H2O, water + Dhurrin -> beta-D-Glucose + (S)-4-Hydroxymandelonitrile in the chloroplast. beta-D-glucoside glucohydrolase (EC 3.2.1.21), encoded by LOC100174972 or LOC103650330 or LOC103650610 or LOC542414 or LOC732807 or lcl_NC_050105.1_prot_NP_001105892.2_866 or lcl_NC_050105.1_prot_NP_001358556.1_827. Imported from aragem model, gpr from Uniprot
- H2O, water + Lotaustralin -> beta-D-Glucose + (2R)-2-Hydroxy-2-methylbutanenitrile in the chloroplast. beta-D-glucoside glucohydrolase (EC 3.2.1.21), encoded by LOC100174972 or LOC103650330 or LOC103650610 or LOC542414 or LOC732807 or lcl_NC_050105.1_prot_NP_001105892.2_866 or lcl_NC_050105.1_prot_NP_001358556.1_827. Imported from aragem model, gpr from Uniprot
- H2O, water + Amygdalin -> Glucose + Prunasin in the chloroplast. amygdalin beta-glucosidase (EC 3.2.1.117, 3.2.1.21), encoded by LOC100174972 or LOC103650330 or LOC103650610 or LOC542414 or LOC732807 or lcl_NC_050105.1_prot_NP_001105892.2_866 or lcl_NC_050105.1_prot_NP_001358556.1_827. Imported from aragem model, gpr from Uniprot
- Cysteine + Hydrogen cyanide <-> H+, proton + Hydrosulfide + 3-Cyano-L-alanine in the chloroplast. L-cysteine hydrogen-sulfide-lyase (adding HCN) (EC 4.4.1.9), encoded by Potri.002G160800 or Potri.014G086300. Evidence and GPR from Uniprot or BRENDA
- H2O, water + 3-Cyano-L-alanine -> L-Asparagine in the chloroplast. L-asparagine hydro-lyase (3-cyanoalanine-forming) (EC 3.5.5.4, 4.2.1.65), encoded by Potri.004G199600 or Potri.006G207700 or Potri.009G161001 or Potri.016G074200. Evidence and GPR from Uniprot or BRENDA
- H2O, water + L-Asparagine -> Ammonia + Aspartate in the chloroplast. L-asparagine amidohydrolase (EC 3.5.1.1, 3.5.1.38, 3.5.5.4), encoded by Potri.004G199600 or Potri.006G207700 or Potri.009G161001 or Potri.016G074200 or Potri.002G122900 or Potri.014G080600 or Potri.012G063400 or Potri.014G022900. Evidence and GPR from Uniprot or BRENDA

Subsystem: Cyanoamino acid metabolism